AGORA 1.03 Ruminococcus lactaris ATCC 29176: genome-scale metabolic model of Ruminococcus lactaris ATCC 29176
AGORA reconstructs the metabolism of human gut microbes semi-automatically (Magnusdottir et al. 2017, PMID 27893703).

The model has 971 reactions, 927 metabolites and 596 genes. Metabolites by compartment: cytosol 843, extracellular space 84.

Subsystems (reactions, genes):
- Glycerophospholipid metabolism: 167, 19
- Exchange/demand reaction: 92, 116
- Transport, extracellular: 81, 71
- Fatty acid synthesis: 80, 8
- Nucleotide interconversion: 49, 26
- Cell wall biosynthesis: 37, 18
- Vitamin B12 metabolism: 31, 17
- Glycolysis/gluconeogenesis: 28, 30
- Valine, leucine, and isoleucine metabolism: 21, 12
- Folate metabolism: 21, 13
- Pyruvate metabolism: 19, 20
- Peptide metabolism: 18, 2
- Methionine and cysteine metabolism: 17, 14
- Glycine, serine, alanine, and threonine metabolism: 15, 13
- Pyrimidine synthesis: 15, 21
- NAD metabolism: 15, 9
- Arginine and proline metabolism: 14, 18
- Starch and sucrose metabolism: 14, 5
- Terpenoid backbone biosynthesis: 13, 10
- Citric acid cycle: 13, 9
- Histidine metabolism: 12, 12
- Purine synthesis: 11, 10
- Aminosugar metabolism: 11, 17
- Phenylalanine metabolism: 11, 14
- Pentose phosphate pathway: 11, 13
- Purine catabolism: 10, 4
- CoA synthesis: 10, 7
- Tryptophan metabolism: 9, 9
- Lysine metabolism: 8, 8
- Vitamin B6 metabolism: 8, 6
- Thiamine metabolism: 8, 12
- Alanine and aspartate metabolism: 8, 12
- Pyrimidine catabolism: 7, 5
- Glyoxylate and dicarboxylate metabolism: 6, 8
- Urea cycle: 5, 5
- Heme synthesis: 5, 1
- Galactose metabolism: 5, 7
- Glutamate metabolism: 5, 7
- Unassigned: 5, 5
- Fructose and mannose metabolism: 4, 4
- Bile acid metabolism: 4, 1
- Pentose and glucuronate interconversions: 3, 4
- beta-Alanine metabolism: 3, 2
- Biotin metabolism: 3, 4
- Cholesterol metabolism: 3, 2
- Vitamin B2 metabolism: 3, 4
- Propanoate metabolism: 3, 3
- Tyrosine metabolism: 3, 3
- Butanoate metabolism: 2, 1
- Fatty acid oxidation: 2, 3
- Reactions with no subsystem: 2, 8
- Nucleotide sugar metabolism: 2, 3
- tRNA Charging: 2, 1
- Nucleotide salvage pathway: 2, 1
- Ubiquinone and other terpenoid-quinone biosynthesis: 2, 3
- Tropane, piperidine and pyridine alkaloid biosynthesis: 1, 0
- Glutathione metabolism: 1, 2
- Nitrogen metabolism: 1, 0
- Benzoate degradation: 1, 3
- Tetrahydrobiopterin metabolism: 1, 2
- Miscellaneous: 1, 0
- Squalene and cholesterol synthesis: 1, 1
- Oxidative phosphorylation: 1, 1
- Others: 1, 0
- Naphthalene degradation: 1, 1
- Plant polysaccharide degradation: 1, 1
- ROS detoxification: 1, 1
- Sulfur metabolism: 1, 2

Biomass reaction biomass525: 0.0078094 acyl carrier protein + 0.092476 Peptidoglycan polymer (n subunits) + 0.50006 L-alanine + 0.0078094 S-Adenosyl-L-methionine + 0.28827 L-argininium(1+) + 0.23468 L-asparagine + 0.23468 L-aspartate(1-) + 40.1701 ATP + 0.0078094 calcium(2+) + 0.0078094 Chloride + 0.0078094 Coenzyme A + 0.0078094 Co2+ + 0.12988 CTP + 0.0078094 Cu2+ + 0.08898 L-cysteine + 0.011747 dATP + 0.011747 dCTP + 0.011747 dGTP + DNA replication + 0.011747 dTTP + 0.0078094 Flavin adenine dinucleotide oxidized + 0.0078094 Fe2+ + 0.0078094 Fe3+ + 0.25601 L-glutamine + 0.25601 L-glutamate(1-) + 0.5958 Glycine + 0.2091 GTP + 34.7965 Water + 0.092623 L-histidine + 0.28255 L-isoleucine + 0.0078094 potassium + 0.43866 L-leucine + 0.33355 L-lysinium(1+) + 0.14934 L-methionine + 0.0078094 magnesium + 0.0078094 Mn2+ + 0.0078094 Nicotinamide adenine dinucleotide + 0.0078094 Nicotinamide adenine dinucleotide phosphate + 0.18056 L-phenylalanine + 0.21543 L-proline + Protein biosynthesis + 0.0078094 Pyridoxal 5-phosphate + 0.0078094 Riboflavin + RNA transcription + 0.2097 L-serine + 0.0078094 sulfate + 0.24665 L-threonine + 0.055157 L-tryptophan + 0.13425 L-tyrosine + 0.092476 Undecaprenyl diphosphate + 0.14027 UTP + 0.4116 L-valine + 0.0078094 Zinc => 0.092476 Peptidoglycan polymer (n-1 subunits) + 40 ADP + 0.0078094 apoprotein + Produced biomass + 40 proton + 39.9922 hydrogenphosphate + 0.6024 Diphosphate